A KEGG organism pathway
Organism: Pseudarthrobacter sp. Fe7 (Prokaryotes > Bacteria > Actinomycetota > Pseudarthrobacter)
Projected from a reference pathway through KEGG orthologs, so not all of it need apply to this organism.
Only part of this genome's gene assignments is listed here.

Reactions
Urea => CO2. Urea + H2O <=> CO2 + 2 Ammonia (R00131, EC 3.5.1.5). Catalysed by urease subunit gamma: NG819_02025.
Urea => HCO3-. Urea + 2 H2O <=> HCO3- + 2 Ammonia (R13420, EC 3.5.1.5). Catalysed by urease subunit gamma: NG819_02025.

Name of this pathway: Atrazine degradation - Pseudarthrobacter sp. Fe7
KEGG pathway psfe00791
Class: Metabolism > Xenobiotics biodegradation and metabolism
